A KEGG organism pathway
Organism: Sphaerochaeta pleomorpha (Prokaryotes > Bacteria > Spirochaetota > Sphaerochaeta)
Genes are placed on KEGG's reference pathway by orthology. The organism may not use every step.

[Reactions]
Hydrogen sulfide => L-Cysteine. O-Acetyl-L-serine + Hydrogen sulfide <=> L-Cysteine + Acetate (R00897, EC 2.5.1.47). Catalysed by cysteine synthase: SpiGrapes_3145, SpiGrapes_3269.

The pathway described above: Sulfur cycle - Sphaerochaeta pleomorpha
KEGG pathway sgp01320
Class: Pathway map

[Modules complete in this genome]
Cysteine biosynthesis, serine => cysteine (M00021)
